One subsystem of 93061.132 (emmamglass/PATHGENN), a genome-scale metabolic model of Staphylococcus aureus subsp. aureus NCTC 8325: 12 reactions and 11 genes.
The model file names no subsystems; reactions are grouped by the subsystem or pathway that their identifiers have in BiGG, VMH, KEGG or MetaCyc, so a group may be only a fragment of its pathway.
Gene identifiers with a prefix, such as sau:SA0453, appear to be sequence matches in KEGG and can belong to other species.

- 4--cytidine5-diphospho-2-C-methyl-D-erythritol + ATP <-> 2-phospho-4--cytidine5-diphospho-2-C-methyl-D-erythritol + ADP + H+ in the cytosol. Cdp-Me Kinase (EC 2.7.1.148), encoded by sau:SA0453.
- 1-Hydroxy-2-methyl-2-butenyl 4-diphosphate + NADH + H+ -> DMAPP + H2O + NAD in the cytosol. (E)-4-hydroxy-3-methylbut-2-en-1-yl diphosphate reductase (EC 1.17.1.2), encoded by sth:STH1670 or piv:NCTC13079_00754.
- Isopentenyldiphosphate + DMAPP -> PPi + H+ + Geranyldiphosphate in the cytosol. (2E,6E)-farnesyl diphosphate synthetase (EC 2.5.1.1), encoded by sac:SACOL1566.
- Geranyldiphosphate + Isopentenyldiphosphate -> PPi + H+ + Farnesyldiphosphate in the cytosol. (2E,6E)-farnesyl diphosphate synthase (EC 2.5.1.10), encoded by sac:SACOL1566.
- Isopentenyldiphosphate + Farnesyldiphosphate -> PPi + H+ + Geranylgeranyl diphosphate in the cytosol. Trans,Trans-Farnesyl-Diphosphate:Isopentenyl-Diphosphate Farnesyltranstransferase (EC 2.5.1.29), encoded by sac:SACOL1566.
- 4 Isopentenyldiphosphate + Farnesyldiphosphate -> all-trans-Heptaprenyl diphosphate + 4 PPi + 4 H+ in the cytosol. Heppp Synthase (EC 2.5.1.30), encoded by sje:AAV35_14170 or sau:SA1302.
- Isopentenyldiphosphate <-> DMAPP in the cytosol. Isopentenylpyrophosphate Isomerase (EC 5.3.3.2), encoded by sac:SACOL2341.
- NADPH + H+ + 1-Hydroxy-2-methyl-2-butenyl 4-diphosphate -> Isopentenyldiphosphate + H2O + NADP in the cytosol. (E)-4-hydroxy-3-methylbut-2-en-1-yl diphosphate reductase (EC 1.17.1.2), encoded by sth:STH1670 or piv:NCTC13079_00754.
- trans,trans,cis-Geranylgeranyl diphosphate + 7 Isopentenyldiphosphate -> 7 PPi + 7 H+ + Bactoprenyl diphosphate in the cytosol. Di-Trans,Poly-Cis-Decaprenyl-Diphosphate:Isopentenyl-Diphosphate (EC 2.5.1.31), encoded by sam:MW1143.
- Mevalonic acid + 2 NAD + CoA <-> 2 NADH + 2 H+ + HMG-CoA in the cytosol. Hydroxymethylglutaryl-Coa Reductase (EC 1.1.1.88), encoded by sac:SACOL2560.
- 5-phosphomevalonate + ATP + H+ <-> ADP + 5-diphosphomevalonate in the cytosol. Atp:(R)-5-Phosphomevalonate Phosphotransferase (EC 2.7.4.2), encoded by sau:SA0549.
- 5-diphosphomevalonate + ATP -> Isopentenyldiphosphate + ADP + Phosphate + CO2 in the cytosol. Atp:(R)-5-Diphosphomevalonate Carboxy-Lyase (Adding Atp; Isopentenyl-Diphosphate-Forming) (EC 4.1.1.33), encoded by sam:MW0546.

Subsystem: Terpenoid backbone biosynthesis